P1_A7 (Mvgnu/glyclact): Methylglyoxal Metabolism
Organism: an organism or community that the file does not name
5 reactions and 17 genes.
The model file names no subsystems; reactions are grouped by the subsystem or pathway that their identifiers have in BiGG, VMH, KEGG or MetaCyc, so a group may be only a fragment of its pathway.

1. Methylglyoxal synthase (MGSA), EC 4.2.3.3
   Dihydroxyacetone phosphate -> Methylglyoxal + Phosphate  (cytosol)
   Genes: KGOJKEHJ_01042 (can also be spontaneous)
   Rhea 17937, 17938; KEGG R01016; MetaNetX MNXR101551

2. Aldose reductase (methylglyoxal) (ALR2), EC 1.1.1.-
   H+ + Methylglyoxal + NADPH -> Acetol cytosol + NADP+  (cytosol)
   Genes: KGOJKEHJ_00656 or KGOJKEHJ_01680 or KGOJKEHJ_01867 or KGOJKEHJ_02293 or KGOJKEHJ_02879 or KGOJKEHJ_03007 or KGOJKEHJ_03496 or KGOJKEHJ_04100 or KGOJKEHJ_04407 or KGOJKEHJ_04775
   Rhea 27986, 27987; KEGG R02528; MetaNetX MNXR95788

3. D-Lactaldehyde:NAD+ 1-oxidoreductase (LALDO2x), EC 1.1.1.78, 1.1.1.79
   H+ + Methylglyoxal + NADH -> D-Lactaldehyde + NAD+  (cytosol)
   Genes: KGOJKEHJ_01373 or KGOJKEHJ_04494
   Rhea 24528, 24529; KEGG R02527; MetaNetX MNXR101008

4. Lactoylglutathione lyase (LGTHL), EC 4.4.1.5
   Reduced glutathione + Methylglyoxal -> (R)-S-Lactoylglutathione  (cytosol)
   Genes: KGOJKEHJ_02868 or KGOJKEHJ_04162 or KGOJKEHJ_04767
   Rhea 19069, 19070; KEGG R02530; MetaNetX MNXR100355

5. Hydroxyacylglutathione hydrolase (GLYOX), EC 3.1.2.6
   H2O + (R)-S-Lactoylglutathione -> Reduced glutathione + H+ + D-Lactate  (cytosol)
   Genes: KGOJKEHJ_02288 or KGOJKEHJ_02868
   Rhea 25245, 25246; KEGG R01736; MetaNetX MNXR100353

Genes: KGOJKEHJ_00656, KGOJKEHJ_01680, KGOJKEHJ_01867, KGOJKEHJ_02293, KGOJKEHJ_02879, KGOJKEHJ_03007, KGOJKEHJ_03496, KGOJKEHJ_04100, KGOJKEHJ_04407, KGOJKEHJ_04775, KGOJKEHJ_02288, KGOJKEHJ_02868, KGOJKEHJ_01373, KGOJKEHJ_04494, KGOJKEHJ_04162, KGOJKEHJ_04767, KGOJKEHJ_01042